A KEGG organism pathway
Organism: Bacillus licheniformis DSM 13 = ATCC 14580 (Prokaryotes > Bacteria > Bacilli > Bacillus)
The steps and any description are KEGG's general ones. This genome's genes are matched to them by orthology.

Genes
  yqgN (BLi02666): putative 5-formyltetrahydrofolate cyclo-ligase YqgN [K01934; EC 6.3.3.2]
  dfrA (BLi02319): dihydrofolate reductase DfrA [K00287; EC 1.5.1.3]
  glyA (BLi03935): serine hydroxymethyltransferase GlyA [K00600; EC 2.1.2.1]
  thyA (BLi02029): thymidylate synthase ThyA [K00560; EC 2.1.1.45]
  ybgG (BLi00266): homocysteine S-methyltransferase YbgG [K00547; EC 2.1.1.10]
  metH (BLi01192): methionine synthase MetH [K00548; EC 2.1.1.13]

Name of this pathway: Folate transport and metabolism - Bacillus licheniformis DSM 13 = ATCC 14580
KEGG pathway bld04981
Class: Organismal Systems > Digestive system
